# Metabolic pathways - Lingula anatina (part 10 of 12)
KEGG pathway lak01100
Organism: Lingula anatina (Eukaryotes > Animals > other Protostomes > Brachiopoda)
Genes are placed on KEGG's reference pathway by orthology. The organism may not use every step.

Further reactions:
S-(Hydroxymethyl)glutathione <=> S-Formylglutathione. S-(Hydroxymethyl)glutathione + NAD+ <=> S-Formylglutathione + NADH + H+ (R06983, EC 1.1.1.284). Catalysed by S-(hydroxymethyl)glutathione dehydrogenase / alcohol dehydrogenase: 106174241, 106181674.
(GlcNAc)2 (Man)5 (Asn)1 <=> (GlcNAc)3 (Man)5 (Asn)1. UDP-N-acetyl-D-glucosamine + G00012 <=> UDP + G00013 (R05983, EC 2.4.1.101). Catalysed by alpha-1,3-mannosyl-glycoprotein beta-1,2-N-acetylglucosaminyltransferase: 106177004.
(GalNAc)2 (GlcA)1 (S)2 <=> DWA-2. G12336 + H2O <=> DWA-2 + N-Acetylgalactosamine 4-sulfate (R07825, EC 3.2.1.35). Catalysed by hyaluronoglucosaminidase: 106171617, 106174112.
Molybdoenzyme molybdenum cofactor <=> Thio-molybdenum cofactor. Molybdoenzyme molybdenum cofactor + L-Cysteine + Reduced acceptor + H+ <=> Thio-molybdenum cofactor + L-Alanine + H2O + Acceptor (R11583, EC 2.8.1.9). Catalysed by molybdenum cofactor sulfurtransferase: 106161604, 106179355.
Dopamine <=> 3,4-Dihydroxyphenylacetaldehyde. Dopamine + H2O + Oxygen <=> 3,4-Dihydroxyphenylacetaldehyde + Ammonia + Hydrogen peroxide (R04300, EC 1.4.3.21, 1.4.3.4). Catalysed by monoamine oxidase: 106151999, 106158573, 106160014, 106161269, 106161270, 106177557; primary-amine oxidase: LOC106152866.
3-Methoxytyramine <=> 3-Methoxy-4-hydroxyphenylacetaldehyde. 3-Methoxytyramine + H2O + Oxygen <=> 3-Methoxy-4-hydroxyphenylacetaldehyde + Hydrogen peroxide + Ammonia (R04890, EC 1.4.3.4). Catalysed by monoamine oxidase: 106151999, 106158573, 106160014, 106161269, 106161270, 106177557.
gamma-L-Glutamyl-L-cysteine <=> 5-Oxoproline + L-Cysteine (R02743, EC 4.3.2.9). Catalysed by gamma-glutamylcyclotransferase: LOC106170080 (106170080).
5-Oxoproline <=> L-Glutamate. ATP + 5-Oxoproline + 2 H2O <=> ADP + Orthophosphate + L-Glutamate (R00251, EC 3.5.2.9). Catalysed by 5-oxoprolinase (ATP-hydrolysing): LOC106179242 (106179242).
Propanoate <=> Propanoyl-CoA. ATP + Propanoate + CoA <=> AMP + Diphosphate + Propanoyl-CoA (R00925, EC 6.2.1.1, 6.2.1.17). Catalysed by acetyl-CoA synthetase: LOC106157038, LOC106172141; propionyl-CoA synthetase: LOC106168820 (106168820).
D-Tagatose 6-phosphate <=> D-Tagatose 1,6-bisphosphate. D-Tagatose 6-phosphate + ATP <=> D-Tagatose 1,6-bisphosphate + ADP (R03236, EC 2.7.1.11). Catalysed by 6-phosphofructokinase 1: 106165455, 106175583.
D-Tagatose 6-phosphate <=> D-Tagatose 1,6-bisphosphate. CTP + D-Tagatose 6-phosphate <=> CDP + D-Tagatose 1,6-bisphosphate (R03237, EC 2.7.1.11). Catalysed by 6-phosphofructokinase 1: 106165455, 106175583.
D-Tagatose 6-phosphate <=> D-Tagatose 1,6-bisphosphate. UTP + D-Tagatose 6-phosphate <=> UDP + D-Tagatose 1,6-bisphosphate (R03238, EC 2.7.1.11). Catalysed by 6-phosphofructokinase 1: 106165455, 106175583.
D-Tagatose 6-phosphate <=> D-Tagatose 1,6-bisphosphate. ITP + D-Tagatose 6-phosphate <=> IDP + D-Tagatose 1,6-bisphosphate (R03239, EC 2.7.1.11). Catalysed by 6-phosphofructokinase 1: 106165455, 106175583.
D-myo-Inositol 1,4,5-trisphosphate <=> 1D-myo-Inositol 1,4-bisphosphate. D-myo-Inositol 1,4,5-trisphosphate + H2O <=> 1D-myo-Inositol 1,4-bisphosphate + Orthophosphate (R03394, EC 3.1.3.56). Catalysed by inositol polyphosphate 5-phosphatase INPP5A: 106179883; inositol polyphosphate 5-phosphatase INPP5J/K: 106168966.
1D-myo-Inositol 1,4-bisphosphate <=> myo-Inositol 4-phosphate. 1D-myo-Inositol 1,4-bisphosphate + H2O <=> myo-Inositol 4-phosphate + Orthophosphate (R03393, EC 3.1.3.57). Catalysed by inositol polyphosphate 1-phosphatase: 106157083, 106159956, 106160005.
myo-Inositol 4-phosphate <=> myo-Inositol. myo-Inositol 4-phosphate + H2O <=> myo-Inositol + Orthophosphate (R01186, EC 3.1.3.25). Catalysed by myo-inositol-1(or 4)-monophosphatase: 106152378.
D-myo-Inositol 1,4,5-trisphosphate <=> 1D-myo-Inositol 1,3,4,5-tetrakisphosphate. 1D-myo-Inositol 1,3,4,5-tetrakisphosphate + H2O <=> D-myo-Inositol 1,4,5-trisphosphate + Orthophosphate (R03434, EC 3.1.3.62). Catalysed by multiple inositol-polyphosphate phosphatase / 2,3-bisphosphoglycerate 3-phosphatase: 106153933, LOC106159043, LOC106165742, LOC106170756, LOC106178973.
1D-myo-Inositol 1,3,4,5-tetrakisphosphate <=> 1D-myo-Inositol 1,3,4-trisphosphate. ATP + 1D-myo-Inositol 1,3,4-trisphosphate <=> ADP + 1D-myo-Inositol 1,3,4,5-tetrakisphosphate (R03428, EC 2.7.1.159). Catalysed by inositol-1,3,4-trisphosphate 5/6-kinase / inositol-tetrakisphosphate 1-kinase: LOC106160604, 106170393, LOC106171083.
D-myo-Inositol 1,4,5-trisphosphate <=> 1D-myo-Inositol 1,4,5,6-tetrakisphosphate. ATP + D-myo-Inositol 1,4,5-trisphosphate <=> ADP + 1D-myo-Inositol 1,4,5,6-tetrakisphosphate (R05800, EC 2.7.1.151). Catalysed by inositol-polyphosphate multikinase: LOC106156040.
1D-myo-Inositol 1,4,5,6-tetrakisphosphate <=> 1D-myo-Inositol 1,3,4,5,6-pentakisphosphate. ATP + 1D-myo-Inositol 1,4,5,6-tetrakisphosphate <=> ADP + 1D-myo-Inositol 1,3,4,5,6-pentakisphosphate (R05801, EC 2.7.1.151). Catalysed by inositol-polyphosphate multikinase: LOC106156040.
Putrescine <=> 4-Aminobutyraldehyde. Putrescine + Oxygen + H2O <=> 4-Aminobutyraldehyde + Ammonia + Hydrogen peroxide (R01151, EC 1.4.3.22). Catalysed by diamine oxidase: 106153941, 106161605, 106162659, 106164094, 106169091, 106175867, 106179266, 106181241.
4-Aminobutyraldehyde <=> 4-Aminobutanoate. 4-Aminobutyraldehyde + NADP+ + H2O <=> 4-Aminobutanoate + NADPH + H+ (R01986, EC 1.2.1.3). Catalysed by aldehyde dehydrogenase (NAD+): 106150446, 106150950, 106156945, 106156990, 106166481, 106171245, 106176949; aldehyde dehydrogenase family 9 member A1: LOC106174689; aldehyde dehydrogenase family 7 member A1: 106170433, 106172052.
4-Aminobutyraldehyde <=> 4-Aminobutanoate. 4-Aminobutyraldehyde + NAD+ + H2O <=> 4-Aminobutanoate + NADH + H+ (R02549, EC 1.2.1.3). Catalysed by aldehyde dehydrogenase (NAD+): 106150446, 106150950, 106156945, 106156990, 106166481, 106171245, 106176949; aldehyde dehydrogenase family 9 member A1: LOC106174689; aldehyde dehydrogenase family 7 member A1: 106170433, 106172052.
N-Methylputrescine <=> 1-Methylpyrrolinium. N-Methylputrescine + Oxygen + H+ <=> 1-Methylpyrrolinium + Hydrogen peroxide + Ammonia (R04027, EC 1.4.3.21). Catalysed by primary-amine oxidase: LOC106152866.
Putrescine <=> N-Acetylputrescine. Acetyl-CoA + Putrescine <=> CoA + N-Acetylputrescine (R01154, EC 2.3.1.57). Catalysed by diamine N-acetyltransferase: 106156789, 106156792.
Spermidine <=> Spermine. S-Adenosylmethioninamine + Spermidine <=> 5'-Methylthioadenosine + Spermine (R02869, EC 2.5.1.22). Catalysed by spermine synthase: 106150669, 106156768, 106157994, 106170740.
5-Hydroxy-L-tryptophan <=> 5-Hydroxy-N-formylkynurenine. 5-Hydroxy-L-tryptophan + Oxygen <=> 5-Hydroxy-N-formylkynurenine (R02702, EC 1.13.11.52). Catalysed by indoleamine 2,3-dioxygenase: 106161424, 106162758, 106162759, 106162760, 106162816, 106176942, 106176946, 106182094.
5-Hydroxy-N-formylkynurenine <=> 5-Hydroxykynurenine. 5-Hydroxy-N-formylkynurenine + H2O <=> 5-Hydroxykynurenine + Formate (R04911, EC 3.5.1.9). Catalysed by arylformamidase: 106180725, 106180748.
L-Noradrenaline <=> 3,4-Dihydroxymandelaldehyde. L-Noradrenaline + H2O + Oxygen <=> 3,4-Dihydroxymandelaldehyde + Ammonia + Hydrogen peroxide (R02532, EC 1.4.3.4). Catalysed by monoamine oxidase: 106151999, 106158573, 106160014, 106161269, 106161270, 106177557.
3,4-Dihydroxymandelaldehyde <=> L-Adrenaline. L-Adrenaline + H2O + Oxygen <=> 3,4-Dihydroxymandelaldehyde + Methylamine + Hydrogen peroxide (R02919, EC 1.4.3.4). Catalysed by monoamine oxidase: 106151999, 106158573, 106160014, 106161269, 106161270, 106177557.
L-Metanephrine <=> 3-Methoxy-4-hydroxyphenylglycolaldehyde. L-Metanephrine + H2O + Oxygen <=> 3-Methoxy-4-hydroxyphenylglycolaldehyde + Hydrogen peroxide + Methylamine (R04894, EC 1.4.3.4). Catalysed by monoamine oxidase: 106151999, 106158573, 106160014, 106161269, 106161270, 106177557.
3,4-Dihydroxymandelaldehyde <=> 3,4-Dihydroxyphenylethyleneglycol. 3,4-Dihydroxyphenylethyleneglycol + NAD+ <=> 3,4-Dihydroxymandelaldehyde + NADH + H+ (R04880, EC 1.1.1.1). Catalysed by S-(hydroxymethyl)glutathione dehydrogenase / alcohol dehydrogenase: 106174241, 106181674; alcohol dehydrogenase, propanol-preferring: 106150370, 106151961, 106151962, 106155546, 106163699, 106171614, 106171625, 106176799.
L-Normetanephrine <=> 3-Methoxy-4-hydroxyphenylglycolaldehyde. L-Normetanephrine + H2O + Oxygen <=> 3-Methoxy-4-hydroxyphenylglycolaldehyde + Ammonia + Hydrogen peroxide (R04893, EC 1.4.3.4). Catalysed by monoamine oxidase: 106151999, 106158573, 106160014, 106161269, 106161270, 106177557.
L-Glutamate 5-semialdehyde <=> L-Glutamate. L-Glutamate 5-semialdehyde + NAD+ + H2O <=> L-Glutamate + NADH + H+ (R00245, EC 1.2.1.88). Catalysed by 1-pyrroline-5-carboxylate dehydrogenase: 106176804, 106178328.
3'-Phosphoadenylyl sulfate <=> Adenylyl sulfate. 3'-Phosphoadenylyl sulfate + H2O <=> Adenylyl sulfate + Orthophosphate (R00508, EC 3.1.3.7). Catalysed by 3'(2'), 5'-bisphosphate nucleotidase: 106178578; Golgi-resident PAP phosphatase: 106169667.
UDP-alpha-D-galactose <=> Lactose. UDP-alpha-D-galactose + D-Glucose <=> UDP + Lactose (R00503, EC 2.4.1.22). Catalysed by beta-1,4-galactosyltransferase 2: 106153491, 106159675, 106164999, 106177178.
Lactose <=> alpha-D-Glucose + D-Galactose. Lactose + H2O <=> alpha-D-Glucose + D-Galactose (R01678, EC 3.2.1.23). Catalysed by beta-galactosidase: 106167554.
Raffinose <=> Sucrose. Raffinose + H2O <=> D-Galactose + Sucrose (R01103, EC 3.2.1.22). Catalysed by alpha-galactosidase: 106155315, LOC106163087 (106163087).
Melibiose <=> D-Glucose. Melibiose + H2O <=> D-Galactose + D-Glucose (R01101, EC 3.2.1.22). Catalysed by alpha-galactosidase: 106155315, LOC106163087.
D-Gal alpha 1->6D-Gal alpha 1->6D-Glucose <=> D-Galactose. D-Gal alpha 1->6D-Gal alpha 1->6D-Glucose + H2O <=> D-Galactose + Melibiose (R05549, EC 3.2.1.22). Catalysed by alpha-galactosidase: 106155315, LOC106163087.
Raffinose <=> Stachyose. Stachyose + H2O <=> Raffinose + D-Galactose (R03634, EC 3.2.1.22). Catalysed by alpha-galactosidase: 106155315, LOC106163087.
1-Alkyl-2-acylglycerol <=> 1-Alkyl-2-acylglycerophosphoethanolamine. CDP-ethanolamine + 1-Alkyl-2-acylglycerol <=> CMP + 1-Alkyl-2-acylglycerophosphoethanolamine (R06364, EC 2.7.8.1). Catalysed by ethanolaminephosphotransferase: 106163612, 106171185; choline/ethanolamine phosphotransferase: 106163594, 106176455.
sn-Glycerol 3-phosphate <=> Glycerone phosphate. sn-Glycerol 3-phosphate + NAD+ <=> Glycerone phosphate + NADH + H+ (R00842, EC 1.1.1.8). Catalysed by glycerol-3-phosphate dehydrogenase (NAD+): 106175561.
sn-Glycerol 3-phosphate <=> Glycerol. ATP + Glycerol <=> ADP + sn-Glycerol 3-phosphate (R00847, EC 2.7.1.30). Catalysed by glycerol kinase: 106162009.
sn-Glycerol 3-phosphate <=> Glycerone phosphate. sn-Glycerol 3-phosphate + FAD <=> Glycerone phosphate + FADH2 (R00848, EC 1.1.5.3). Catalysed by glycerol-3-phosphate dehydrogenase: 106161466.
Acylglycerone phosphate <=> O-Alkylglycerone phosphate. Acylglycerone phosphate + Long-chain alcohol <=> O-Alkylglycerone phosphate + Long-chain acid anion (R04311, EC 2.5.1.26). Catalysed by alkyldihydroxyacetonephosphate synthase: 106176332, 106176333.
1-Alkyl-2-acetyl-sn-glycerol <=> 2-Acetyl-1-alkyl-sn-glycero-3-phosphocholine. CDP-choline + 1-Alkyl-2-acetyl-sn-glycerol <=> CMP + 2-Acetyl-1-alkyl-sn-glycero-3-phosphocholine (R04321, EC 2.7.8.2). Catalysed by choline/ethanolamine phosphotransferase: 106163594, 106176455.
2-Acetyl-1-alkyl-sn-glycero-3-phosphocholine <=> 1-Organyl-2-lyso-sn-glycero-3-phosphocholine. Acetyl-CoA + 1-Organyl-2-lyso-sn-glycero-3-phosphocholine <=> CoA + 2-Acetyl-1-alkyl-sn-glycero-3-phosphocholine (R03437, EC 2.3.1.67). Catalysed by lysophosphatidylcholine acyltransferase / lyso-PAF acetyltransferase: 106152427, 106159406.
1-Organyl-2-lyso-sn-glycero-3-phosphocholine <=> 1-Radyl-2-acyl-sn-glycero-3-phosphocholine. Acyl-CoA + 1-Organyl-2-lyso-sn-glycero-3-phosphocholine <=> CoA + 1-Radyl-2-acyl-sn-glycero-3-phosphocholine (R03438, EC 2.3.1.23). Catalysed by lysophosphatidylcholine acyltransferase / lyso-PAF acetyltransferase: 106152427, 106159406.
1-Organyl-2-lyso-sn-glycero-3-phosphocholine <=> 1-Radyl-2-acyl-sn-glycero-3-phosphocholine. 1-Radyl-2-acyl-sn-glycero-3-phosphocholine + H2O <=> 1-Organyl-2-lyso-sn-glycero-3-phosphocholine + Carboxylate (R07387, EC 3.1.1.4). Catalysed by secretory phospholipase A2: LOC106154397, LOC106155834, LOC106156114, LOC106161399, 106161400, LOC106161402, LOC106161406, LOC106161407, LOC106161412, LOC106161621, 106162506, 106162517, LOC106163016, LOC106163978, 106164109, LOC106167582, LOC106169751, LOC106169753, LOC106169761, LOC106170257, 106170266, LOC106172295, 106174503, 106177599, 106177600; phospholipase B1, membrane-associated: 106150427, LOC106176885; HRAS-like suppressor 3: 106157916, 106176727, 106178374.
2-Acetyl-1-alkyl-sn-glycero-3-phosphocholine <=> 1-Organyl-2-lyso-sn-glycero-3-phosphocholine. 2-Acetyl-1-alkyl-sn-glycero-3-phosphocholine + H2O <=> 1-Organyl-2-lyso-sn-glycero-3-phosphocholine + Acetate (R04452, EC 3.1.1.47). Catalysed by platelet-activating factor acetylhydrolase: 106151706; platelet-activating factor acetylhydrolase IB subunit alpha: 106154004; platelet-activating factor acetylhydrolase IB subunit beta/gamma: 106160049.
1,2-Diacyl-sn-glycerol <=> Phosphatidate. ATP + 1,2-Diacyl-sn-glycerol <=> ADP + Phosphatidate (R02240, EC 2.7.1.107). Catalysed by diacylglycerol kinase (ATP): 106156632, 106163739, 106166291, 106167846, 106175105, 106178934.
N-Acetyl-D-glucosamine 6-phosphate <=> D-Glucosamine 6-phosphate. N-Acetyl-D-glucosamine 6-phosphate + H2O <=> D-Glucosamine 6-phosphate + Acetate (R02059, EC 3.5.1.25). Catalysed by N-acetylglucosamine-6-phosphate deacetylase: 106157704, 106160269.
cis-4-Hydroxy-D-proline <=> 1-Pyrroline-4-hydroxy-2-carboxylate. cis-4-Hydroxy-D-proline + Oxygen <=> 1-Pyrroline-4-hydroxy-2-carboxylate + Hydrogen peroxide (R04221, EC 1.4.3.3). Catalysed by D-amino-acid oxidase: 106171870, 106171871.
3-(Methylthio)propanoate <=> 1,2-Dihydroxy-5-(methylthio)pent-1-en-3-one. 1,2-Dihydroxy-5-(methylthio)pent-1-en-3-one + Oxygen <=> 3-(Methylthio)propanoate + Formate + CO (R07363, EC 1.13.11.53). Catalysed by 1,2-dihydroxy-3-keto-5-methylthiopentene dioxygenase: 106152669, 106159202, 106161531, 106178379.
Phytic acid <=> 1-Diphosinositol pentakisphosphate. ATP + Phytic acid <=> ADP + 1-Diphosinositol pentakisphosphate (R05799, EC 2.7.4.24). Catalysed by inositol-hexakisphosphate/diphosphoinositol-pentakisphosphate 1-kinase: 106156246.
1-Diphosinositol pentakisphosphate <=> 1D-myo-Inositol 1,5-bis(diphosphate) 2,3,4,6-tetrakisphosphate. ATP + 1-Diphosinositol pentakisphosphate <=> ADP + 1D-myo-Inositol 1,5-bis(diphosphate) 2,3,4,6-tetrakisphosphate (R10548, EC 2.7.4.21). Catalysed by inositol-hexakisphosphate 5-kinase: 106180128.
Phytic acid <=> 5-PP-InsP5. ATP + Phytic acid <=> ADP + 5-PP-InsP5 (R09087, EC 2.7.4.21). Catalysed by inositol-hexakisphosphate 5-kinase: 106180128.
5-PP-InsP5 <=> 1D-myo-Inositol 1,5-bis(diphosphate) 2,3,4,6-tetrakisphosphate. ATP + 5-PP-InsP5 <=> ADP + 1D-myo-Inositol 1,5-bis(diphosphate) 2,3,4,6-tetrakisphosphate (R08964, EC 2.7.4.24). Catalysed by inositol-hexakisphosphate/diphosphoinositol-pentakisphosphate 1-kinase: 106156246.
1-Acylglycerol <=> 1-Acyl-sn-glycerol 3-phosphate. ATP + 1-Acylglycerol <=> ADP + 1-Acyl-sn-glycerol 3-phosphate (R02757, EC 2.7.1.94). Catalysed by acylglycerol kinase: 106161350.
1-Acylglycerol <=> 1,2-Diacyl-sn-glycerol. Acyl-CoA + 1-Acylglycerol <=> CoA + 1,2-Diacyl-sn-glycerol (R03755, EC 2.3.1.22). Catalysed by 2-acylglycerol O-acyltransferase 1: 106177365.
1-Acylglycerol <=> 1,2-Diacyl-sn-glycerol. 2,3-Dehydroacyl-CoA + 1-Acylglycerol <=> CoA + 1,2-Diacyl-sn-glycerol (R03756, EC 2.3.1.22). Catalysed by 2-acylglycerol O-acyltransferase 1: 106177365.
Lactosylceramide <=> Globotriaosylceramide. H2O + Globotriaosylceramide <=> D-Galactose + Lactosylceramide (R05961, EC 3.2.1.22). Catalysed by alpha-galactosidase: 106155315, LOC106163087.
Globotriaosylceramide <=> Globoside. H2O + Globoside <=> N-Acetyl-D-galactosamine + Globotriaosylceramide (R05963, EC 3.2.1.52). Catalysed by hexosaminidase: 106155065, 106155086, 106171729, 106171732, 106178458.
IV4-alpha-Gal-Gb4Cer <=> NORint. UDP-N-acetyl-D-galactosamine + IV4-alpha-Gal-Gb4Cer <=> UDP + NORint (R11379, EC 2.4.1.79). Catalysed by galactosylgalactosylglucosylceramide beta-D-acetylgalactosaminyltransferase: 112042554.
GM3 <=> GM2. UDP-N-acetyl-D-galactosamine + GM3 <=> UDP + GM2 (R05939, EC 2.4.1.92). Catalysed by (N-Acetylneuraminyl)-galactosylglucosylceramide N-acetylgalactosaminyltransferase: LOC106162682 (106162682).
GM2 <=> GM1. GM1 + H2O <=> GM2 + D-Galactose (R06010, EC 3.2.1.23). Catalysed by beta-galactosidase: 106167554.
GM3 <=> GM2. GM2 + H2O <=> GM3 + N-Acetyl-D-galactosamine (R06004, EC 3.2.1.52). Catalysed by hexosaminidase: 106155065, 106155086, 106171729, 106171732, 106178458.
GD3 <=> GD2. UDP-N-acetyl-D-galactosamine + GD3 <=> UDP + GD2 (R05946, EC 2.4.1.92). Catalysed by (N-Acetylneuraminyl)-galactosylglucosylceramide N-acetylgalactosaminyltransferase: LOC106162682.
GT3 <=> GT2. UDP-N-acetyl-D-galactosamine + GT3 <=> UDP + GT2 (R05952, EC 2.4.1.92). Catalysed by (N-Acetylneuraminyl)-galactosylglucosylceramide N-acetylgalactosaminyltransferase: LOC106162682.
Phosphatidylethanolamine <=> Phosphatidate. Phosphatidylethanolamine + H2O <=> Ethanolamine + Phosphatidate (R02051, EC 3.1.4.4). Catalysed by phospholipase D1/2: 106176165, 106178936, 106179716; phospholipase D3/4: LOC106162658.
Phosphatidylethanolamine <=> Phosphatidylserine. Phosphatidylethanolamine + L-Serine <=> Phosphatidylserine + Ethanolamine (R07376, EC 2.7.8.29). Catalysed by phosphatidylserine synthase 2: 106168753, 106176668.
CDP-diacylglycerol <=> Phosphatidylglycerophosphate. CDP-diacylglycerol + sn-Glycerol 3-phosphate <=> CMP + Phosphatidylglycerophosphate (R01801, EC 2.7.8.5). Catalysed by CDP-diacylglycerol---glycerol-3-phosphate 3-phosphatidyltransferase: 106163297.
CDP-diacylglycerol + Phosphatidylglycerol <=> Cardiolipin. Phosphatidylglycerol + CDP-diacylglycerol <=> Cardiolipin + CMP (R02030, EC 2.7.8.41). Catalysed by cardiolipin synthase (CMP-forming): 106176656.
D-Glucose 6-phosphate <=> D-Glucose. ATP + D-Glucose <=> ADP + D-Glucose 6-phosphate (R00299, EC 2.7.1.1). Catalysed by hexokinase: 106159237, 106159903, 106171988.
D-Glucose 6-phosphate <=> D-Glucose. D-Glucose 6-phosphate + H2O <=> D-Glucose + Orthophosphate (R00303, EC 3.1.3.9). Catalysed by glucose-6-phosphatase: 106165096.
D-Glucose 6-phosphate <=> D-Fructose 6-phosphate (R00771, EC 5.3.1.9). Catalysed by glucose-6-phosphate isomerase: 106151788.
D-Glucose 6-phosphate <=> 1D-myo-Inositol 3-phosphate (R07324, EC 5.5.1.4). Catalysed by myo-inositol-1-phosphate synthase: LOC106152236 (106152236), 106165900.
D-Ornithine <=> 5-Amino-2-oxopentanoic acid. D-Ornithine + H2O + Oxygen <=> 5-Amino-2-oxopentanoic acid + Ammonia + Hydrogen peroxide (R02457, EC 1.4.3.3). Catalysed by D-amino-acid oxidase: 106171870, 106171871.
Lactosylceramide <=> Glucosylceramide. Lactosylceramide + H2O <=> Glucosylceramide + D-Galactose (R03355, EC 3.2.1.23). Catalysed by beta-galactosidase: 106167554.
Lactosylceramide <=> GA2. UDP-N-acetyl-D-galactosamine + Lactosylceramide <=> UDP + GA2 (R05938, EC 2.4.1.92). Catalysed by (N-Acetylneuraminyl)-galactosylglucosylceramide N-acetylgalactosaminyltransferase: LOC106162682.
Lactosylceramide <=> Lactosylceramide sulfate. 3'-Phosphoadenylyl sulfate + Lactosylceramide <=> Adenosine 3',5'-bisphosphate + Lactosylceramide sulfate (R12960, EC 2.8.2.11). Catalysed by galactosylceramide sulfotransferase: 106153629, LOC106154018, 106154073, LOC106155679, LOC106156276, LOC106156277, LOC106156283, LOC106159088, LOC106159096, LOC106160198, 106160924, LOC106161989, LOC106162255, LOC106164151, LOC106166646, LOC106170356, LOC106171690, LOC106171867, LOC106172409, LOC106175180, LOC106179506, 106179530, 106179532, LOC106179917, LOC106179919, LOC106180732, LOC112041344, LOC112042150.
Lactosylceramide sulfate <=> Gangliotriaosylceramide-II3 sulfate. UDP-N-acetyl-D-galactosamine + Lactosylceramide sulfate <=> UDP + Gangliotriaosylceramide-II3 sulfate (R12962, EC 2.4.1.92). Catalysed by (N-Acetylneuraminyl)-galactosylglucosylceramide N-acetylgalactosaminyltransferase: LOC106162682.
Lactosylceramide sulfate <=> Gangliotriaosylceramide-II3 sulfate. Gangliotriaosylceramide-II3 sulfate + H2O <=> Lactosylceramide sulfate + N-Acetyl-D-galactosamine (R12963, EC 3.2.1.52). Catalysed by hexosaminidase: 106155065, 106155086, 106171729, 106171732, 106178458.
Lactosylceramide <=> Lactosylceramide sulfate. Lactosylceramide sulfate + H2O <=> Lactosylceramide + Sulfate (R12961, EC 3.1.6.8). Catalysed by arylsulfatase A: LOC106156516.
Glutathione <=> Cys-Gly. Glutathione + H2O <=> Cys-Gly + L-Glutamate (R00494, EC 3.4.19.13). Catalysed by gamma-glutamyltranspeptidase / glutathione hydrolase: 106156026, 106175585; gamma-glutamyltranspeptidase / glutathione hydrolase / leukotriene-C4 hydrolase: 106165529, 106175516, 106181830, 106181835.
Cys-Gly <=> Glycine + L-Cysteine. Cys-Gly + H2O <=> L-Cysteine + Glycine (R00899, EC 3.4.11.1, 3.4.11.2). Catalysed by leucyl aminopeptidase: 106151125, LOC106161659 (106161659); aminopeptidase N: 106159738; cytosol aminopeptidase: 106180940.
Glutathione <=> (5-L-Glutamyl)-L-amino acid. Glutathione + L-Amino acid <=> Cys-Gly + (5-L-Glutamyl)-L-amino acid (R01262, EC 2.3.2.2). Catalysed by gamma-glutamyltranspeptidase / glutathione hydrolase: 106156026, 106175585; gamma-glutamyltranspeptidase / glutathione hydrolase / leukotriene-C4 hydrolase: 106165529, 106175516, 106181830, 106181835.
(5-L-Glutamyl)-L-amino acid <=> 5-Oxoproline. (5-L-Glutamyl)-L-amino acid <=> 5-Oxoproline + L-Amino acid (R03749, EC 4.3.2.9). Catalysed by gamma-glutamylcyclotransferase: LOC106170080.
Glutathione <=> R-S-Glutathione. RX + Glutathione <=> Halide + R-S-Glutathione (R03522, EC 2.5.1.18). Catalysed by glutathione S-transferase: 106152541, 106152542, 106153335, 106153849, 106155480, 106155622, 106156322, 106156691, 106159330, 106159400, 106159413, 106160119, 106160154, 106160155, 106160156, 106160621, 106162221, 106162241, 106162866, 106163380, 106163479, 106163676, 106166542, 106166556, 106172117, 106175075, 106175076, 106175077, 106175078, 106178145, 106178706, 106179285, 106180506, 112041316, 112042616; prostaglandin-H2 D-isomerase / glutathione transferase: 106152123, 106155531, 106158790, 106163330, 106164387, 106170682, 106176389, 106177401; glutathione S-transferase kappa 1: LOC106159077 (106159077), 106174835; glutathione S-transferase P: 106152304, 106169389.
R-S-Glutathione <=> R-S-Cysteinylglycine. R-S-Glutathione + H2O <=> R-S-Cysteinylglycine + L-Glutamate (R03916, EC 2.3.2.2). Catalysed by gamma-glutamyltranspeptidase / glutathione hydrolase: 106156026, 106175585; gamma-glutamyltranspeptidase / glutathione hydrolase / leukotriene-C4 hydrolase: 106165529, 106175516, 106181830, 106181835.
R-S-Cysteinylglycine <=> S-Substituted L-cysteine. R-S-Cysteinylglycine + H2O <=> S-Substituted L-cysteine + Glycine (R04951, EC 3.4.11.1, 3.4.11.2). Catalysed by leucyl aminopeptidase: 106151125, LOC106161659; aminopeptidase N: 106159738; cytosol aminopeptidase: 106180940.
S-Substituted L-cysteine <=> S-Substituted N-acetyl-L-cysteine. Acetyl-CoA + S-Substituted L-cysteine <=> CoA + S-Substituted N-acetyl-L-cysteine (R04950, EC 2.3.1.80). Catalysed by N-acetyltransferase 8: 106159074, 106159075, 106159098, 106174736, 112042394.
Glutathione disulfide <=> Glutathione. 2 Glutathione + NADP+ <=> Glutathione disulfide + NADPH + H+ (R00115, EC 1.8.1.7). Catalysed by glutathione reductase (NADPH): LOC106166735 (106166735).
Glutathione <=> 5-Oxoproline + Cys-Gly. Glutathione <=> Cys-Gly + 5-Oxoproline (R11861, EC 4.3.2.7). Catalysed by glutathione-specific gamma-glutamylcyclotransferase: 106150838, LOC106153355 (106153355), LOC106157784 (106157784).
Glutathione disulfide <=> Glutathione. Hydrogen peroxide + 2 Glutathione <=> Glutathione disulfide + 2 H2O (R00274, EC 1.11.1.9). Catalysed by glutathione peroxidase: 106154272, 106173162, 106174195, 106176907.
Glutathione disulfide <=> Glutathione. Insulin + 2 Glutathione <=> Reduced insulin + Glutathione disulfide (R02824, EC 1.8.4.2). Catalysed by protein-disulfide reductase (glutathione): 106151803.
Glutathione disulfide <=> Glutathione. Lipid hydroperoxide + 2 Glutathione <=> Lipid + Glutathione disulfide + 2 H2O (R03167, EC 1.11.1.12). Catalysed by phospholipid-hydroperoxide glutathione peroxidase: 106176459, 106176464.
Glutathione disulfide <=> Glutathione. Protein dithiol + Glutathione disulfide <=> Protein disulfide + 2 Glutathione (R03915, EC 1.8.4.2). Catalysed by protein-disulfide reductase (glutathione): 106151803.
Glutathione disulfide <=> Glutathione. 2 Glutathione + ROOH <=> Glutathione disulfide + H2O + ROH (R12578, EC 1.11.1.27). Catalysed by peroxiredoxin 6: 106180792.
Lc4Cer <=> IV2Fuc-Lc4Cer. GDP-L-fucose + Lc4Cer <=> GDP + IV2Fuc-Lc4Cer (R06156, EC 2.4.1.69). Catalysed by galactoside 2-L-fucosyltransferase 1/2: 106150412, 106153096, 106158149, 106158150, 106158152, 106158416, 106158428, 106158482, 106159547, 106164616, 106167399, 106174770, 106179121, 106179122, 106179123, 106179124, 106179300, 106179472.
(Gal)3 (Glc)1 (GlcNAc)1 (Cer)1 <=> Type IB glycolipid. GDP-L-fucose + G00038 <=> GDP + Type IB glycolipid (R06170, EC 2.4.1.69). Catalysed by galactoside 2-L-fucosyltransferase 1/2: 106150412, 106153096, 106158149, 106158150, 106158152, 106158416, 106158428, 106158482, 106159547, 106164616, 106167399, 106174770, 106179121, 106179122, 106179123, 106179124, 106179300, 106179472.
IV3Gala-nLc4-Cer <=> Type II B antigen. GDP-L-fucose + IV3Gala-nLc4-Cer <=> GDP + Type II B antigen (R06027, EC 2.4.1.-). Catalysed by galactoside 2-L-fucosyltransferase 1/2: 106150412, 106153096, 106158149, 106158150, 106158152, 106158416, 106158428, 106158482, 106159547, 106164616, 106167399, 106174770, 106179121, 106179122, 106179123, 106179124, 106179300, 106179472.
Paragloboside <=> IV2Fuc-nLc4Cer. GDP-L-fucose + Paragloboside <=> GDP + IV2Fuc-nLc4Cer (R06024, EC 2.4.1.69). Catalysed by galactoside 2-L-fucosyltransferase 1/2: 106150412, 106153096, 106158149, 106158150, 106158152, 106158416, 106158428, 106158482, 106159547, 106164616, 106167399, 106174770, 106179121, 106179122, 106179123, 106179124, 106179300, 106179472.
Paragloboside <=> PX2. UDP-N-acetyl-D-galactosamine + Paragloboside <=> UDP + PX2 (R11378, EC 2.4.1.79). Catalysed by galactosylgalactosylglucosylceramide beta-D-acetylgalactosaminyltransferase: 112042554.
L-Fucose <=> L-Fucono-1,5-lactone. L-Fucose + NAD+ <=> L-Fucono-1,5-lactone + NADH + H+ (R08926, EC 1.1.1.122). Catalysed by D-threo-aldose 1-dehydrogenase: 106176586.
Dolichyl diphosphate <=> Dolichyl phosphate. Dolichyl diphosphate + H2O <=> Dolichyl phosphate + Orthophosphate (R01004, EC 3.6.1.43). Catalysed by dolichyldiphosphatase: 106153032, LOC106177054 (106177054).
Peptide <=> L-Proline. Peptide + H2O <=> L-Proline + Peptide (R00135, EC 3.4.11.5). Catalysed by proline iminopeptidase: 106158181, 106163670, 106172805; cytosol aminopeptidase: 106180940.
Pyridoxal <=> Pyridoxal phosphate. Pyridoxal phosphate + H2O <=> Pyridoxal + Orthophosphate (R00173, EC 3.1.3.74). Catalysed by pyridoxal phosphate phosphatase PHOSPHO2: 106168266, 106172819.
4-Hydroxy-2-oxoglutarate <=> Glyoxylate. 4-Hydroxy-2-oxoglutarate <=> Pyruvate + Glyoxylate (R00470, EC 4.1.3.16). Catalysed by 4-hydroxy-2-oxoglutarate aldolase: 106170963.
L-Asparagine <=> L-Aspartate. L-Asparagine + H2O <=> L-Aspartate + Ammonia (R00485, EC 3.5.1.1). Catalysed by L-asparaginase / beta-aspartyl-peptidase: 106154560.
L-Asparagine <=> L-Aspartate. ATP + L-Aspartate + L-Glutamine + H2O <=> AMP + Diphosphate + L-Asparagine + L-Glutamate (R00578, EC 6.3.5.4). Catalysed by asparagine synthase (glutamine-hydrolysing): 106161019, 106162965, 106165722, 106171665, 106172064.
ITP <=> IDP. ITP + H2O <=> IDP + Orthophosphate (R00719, EC 3.6.1.5). Catalysed by apyrase: 106179978.
IDP <=> IMP. IDP + H2O <=> IMP + Orthophosphate (R00961, EC 3.6.1.5, 3.6.1.6, 3.6.1.64). Catalysed by apyrase: 106179978; ectonucleoside triphosphate diphosphohydrolase 5/6: 106173320; soluble calcium-activated nucleotidase 1: 106152698; ectonucleoside triphosphate diphosphohydrolase 4: 106176350; U8 snoRNA-decapping enzyme: 106179938, 106179941, 106179942, 106181443.
ITP <=> IMP. ITP + H2O <=> IMP + Diphosphate (R00720, EC 3.6.1.66). Catalysed by XTP/dITP diphosphohydrolase: 106158563, 106158564.
ITP <=> IDP. ATP + IDP <=> ADP + ITP (R00722, EC 2.7.4.6). Catalysed by nucleoside-diphosphate kinase: 106154435, 106176465, 106176812, 106177622; adenylate/nucleoside-diphosphate kinase: 106165929.
